One subsystem of denitrification_NO_state (tracykuper/mimics), a genome-scale metabolic model of Pseudomonas aeruginosa UCBPP-PA14: 9 reactions and 11 genes.

1. alcohol dehydrogenase (ethanol, ubq8)
   Ethanol + Ubiquinone-8 <=> Acetaldehyde + Ubiquinol-8  (default)
   Genes: adhA or (exaA and exaB)
   Note: *ASB 03/28/14 - tentative subsystem assigment

2. Enolase, EC 4.2.1.11
   H2O + Phosphoenolpyruvate => 2-Phospho-D-glycerate  (default)
   Genes: eno
   Rhea 10164, 10165; KEGG R00658; MetaNetX MNXR1898

3. Phosphoglycerate mutase, EC 5.4.2.1, 5.4.2.12, 5.4.2.4
   2-Phospho-D-glycerate => 3-Phosphoglycerate  (default)
   Genes: pgm
   Rhea 15901, 15902; KEGG R01518; MetaNetX MNXR4195

4. Phosphoglycerate kinase, EC 2.7.2.3
   ATP + H+ + 3-Phosphoglycerate => ADP + 1,3-Bisphospho-D-glycerate  (default)
   Genes: pgk
   Rhea 14801, 14802; KEGG R01512; MetaNetX MNXR4189

5. Glyceraldehyde-3-phosphate dehydrogenase, EC 1.2.1.12, 1.2.1.13, 1.2.1.59
   NADH + 1,3-Bisphospho-D-glycerate => NAD + Phosphate + Glyceraldehyde3-phosphate  (default)
   Genes: gapA
   Rhea 10300, 10301; KEGG R01061; MetaNetX MNXR50924
   Note: *JAB 06/25/14 - correct cofactor

6. Fructose-bisphosphate aldolase, EC 4.1.2.13
   Glycerone-phosphate + Glyceraldehyde3-phosphate => D-fructose-1,6-bisphosphate  (default)
   Genes: fda
   Rhea 14729, 14730; KEGG R01068; MetaNetX MNXR13125

7. Triose-phosphate isomerase, EC 5.3.1.1
   Glyceraldehyde3-phosphate => Glycerone-phosphate  (default)
   Genes: tpiA
   Rhea 18585, 18586; KEGG R01015; MetaNetX MNXR51088

8. Glucose-6-phosphate isomerase, EC 5.3.1.9
   D-fructose-6-phosphate => D-glucose-6-phosphate  (default)
   Genes: pgi
   KEGG R00771; MetaNetX MNXR83637

9. phosphoglucomutase, EC 5.4.2.2, 5.4.2.5
   D-glucose-6-phosphate => Glucose-1-phosphate  (default)
   Genes: algC
   KEGG R00959
   Note: *JAB 02/21/14 - removed PA5131 during LPS synthesis curation

Genes: gapA, adhA, exaA, exaB, pgk, fda, eno, pgi, tpiA, pgm, algC

Subsystem: Glycolysis / Gluconeogenesis